EMBL GEMs Pseudopropionibacterium propionicum F0230a: Cofactor and Prosthetic Group Biosynthesis
Organism: Pseudopropionibacterium propionicum F0230a
92 reactions and 74 genes.
The model file names no subsystems; reactions are grouped by the subsystem or pathway that their identifiers have in BiGG, VMH, KEGG or MetaCyc, so a group may be only a fragment of its pathway.

reaction | equation | compartment | EC | gene rule | PMID
ADCL: 4-aminobenzoate synthase | 4-amino-4-deoxychorismate => 4-Aminobenzoate + H+ + Pyruvate | cytosol | 4.1.3.38 | mltG [WP_014846653_1] | -
DHPS2: Dihydropteroate synthase | 4-Aminobenzoate + 6-hydroxymethyl-dihydropterin pyrophosphate => Dihydropteroate + Diphosphate | cytosol | 2.5.1.15 | folP [WP_014845544_1] | -
DHFS: Dihydrofolate synthase | ATP + Dihydropteroate + L-Glutamate => ADP + 7,8-Dihydrofolate + H+ + Phosphate | cytosol | 6.3.2.17 | WP_014846839.1 | -
DHFR: Dihydrofolate reductase | 7,8-Dihydrofolate + H+ + NADPH <=> NADP+ + 5,6,7,8-Tetrahydrofolate | cytosol | 1.5.1.3 | EL272_RS04600 [WP_014846058_1] | -
DXPS: 1-deoxy-D-xylulose 5-phosphate synthase | Glyceraldehyde 3-phosphate + H+ + Pyruvate => CO2 + 1-deoxy-D-xylulose 5-phosphate | cytosol | 2.2.1.7 | WP_041697458.1 | -
DXPRIi: 1-deoxy-D-xylulose reductoisomerase | 1-deoxy-D-xylulose 5-phosphate + H+ + NADPH => 2-C-methyl-D-erythritol 4-phosphate + NADP+ | cytosol | 1.1.1.267 | dxr [WP_014846178_1] | -
MEPCT: 2-C-methyl-D-erythritol 4-phosphate cytidylyltransferase | 2-C-methyl-D-erythritol 4-phosphate + CTP + H+ => 4-(cytidine 5'-diphospho)-2-C-methyl-D-erythritol + Diphosphate | cytosol | 2.7.7.60 | ispD [WP_041696189_1] | -
CDPMEK: 4-(cytidine 5'-diphospho)-2-C-methyl-D-erythritol kinase | 4-(cytidine 5'-diphospho)-2-C-methyl-D-erythritol + ATP => 2-phospho-4-(cytidine 5'-diphospho)-2-C-methyl-D-erythritol + ADP + H+ | cytosol | 2.7.1.148 | WP_014845670.1 | -
MECDPS: 2-C-methyl-D-erythritol 2,4-cyclodiphosphate synthase | 2-phospho-4-(cytidine 5'-diphospho)-2-C-methyl-D-erythritol => 2-C-methyl-D-erythritol 2,4-cyclodiphosphate + CMP | cytosol | 4.6.1.12 | ispF [WP_014845783_1] | -
MECDPDH2: 2C-methyl-D-erythritol 2,4 cyclodiphosphate dehydratase | 2-C-methyl-D-erythritol 2,4-cyclodiphosphate + NADH => 1-hydroxy-2-methyl-2-(E)-butenyl 4-diphosphate + H2O + NAD+ | cytosol | - | ispG [WP_014846311_1] | -
DMPPS: 1-hydroxy-2-methyl-2-(E)-butenyl 4-diphosphate reductase (dmpp) | H+ + 1-hydroxy-2-methyl-2-(E)-butenyl 4-diphosphate + NADH => Dimethylallyl diphosphate + H2O + NAD+ | cytosol | 1.17.1.2 | rpsA [WP_014846907_1] or WP_041696724.1 | -
DMATT: Dimethylallyltranstransferase | Dimethylallyl diphosphate + Isopentenyl diphosphate => Geranyl diphosphate + Diphosphate | cytosol | 2.5.1.1 | EL272_RS09875 [WP_014847054_1] | -
GRTT: Geranyltranstransferase | Geranyl diphosphate + Isopentenyl diphosphate => Farnesyl diphosphate + Diphosphate | cytosol | 2.5.1.10 | EL272_RS09875 [WP_014847054_1] or WP_095532226.1 | -
OCTDPS: Octaprenyl pyrophosphate synthase | Farnesyl diphosphate + 5 Isopentenyl diphosphate => All-trans-Octaprenyl diphosphate + 5 Diphosphate | cytosol | 2.5.1.90 | - | -
DHNAOT: 1,4-dihydroxy-2-naphthoate octaprenyltransferase | 1,4-Dihydroxy-2-naphthoate + All-trans-Octaprenyl diphosphate => 2-Demethylmenaquinone 8 + CO2 + H+ + Diphosphate | cytosol | - | WP_041696654.1 | -
IPDDI: Isopentenyl-diphosphate D-isomerase | Isopentenyl diphosphate <=> Dimethylallyl diphosphate | cytosol | 5.3.3.2 | WP_014845865.1 | -
IPDPS: 1-hydroxy-2-methyl-2-(E)-butenyl 4-diphosphate reductase (ipdp) | H+ + 1-hydroxy-2-methyl-2-(E)-butenyl 4-diphosphate + NADH => H2O + Isopentenyl diphosphate + NAD+ | cytosol | 1.17.1.2 | rpsA [WP_014846907_1] or WP_041696724.1 | -
PDX5PS: Pyridoxine 5'-phosphate synthase | 1-deoxy-D-xylulose 5-phosphate + NAD+ + O-Phospho-4-hydroxy-L-threonine => CO2 + H+ + 2 H2O + NADH + Pyridoxine 5'-phosphate + Phosphate | cytosol | - | - | -
PDX5POi: Pyridoxine 5'-phosphate oxidase | O2 + Pyridoxine 5'-phosphate => Hydrogen peroxide + Pyridoxal 5'-phosphate | cytosol | 1.4.3.5 | WP_014846064.1 | -
ALATA_D2: D-alanine transaminase | D-Alanine + Pyridoxal 5'-phosphate => Pyridoxamine 5'-phosphate + Pyruvate | cytosol | - | EL272_RS03285 [WP_014845794_1] | -
HYPOE: Hypothetical enyme | H2O + Pyridoxamine 5'-phosphate => Phosphate + Pyridoxamine | cytosol | 3.1.3.74 | WP_014846858.1 | -
PYDAMK: Pyridoxamine kinase | ATP + Pyridoxamine => ADP + H+ + Pyridoxamine 5'-phosphate | cytosol | 2.7.1.35 | pdxY [WP_014846606_1] | -
PYAM5PO: Pyridoxamine 5'-phosphate oxidase | H2O + O2 + Pyridoxamine 5'-phosphate => Hydrogen peroxide + Ammonium + Pyridoxal 5'-phosphate | cytosol | 1.4.3.5 | WP_014846064.1 | -
ALATA_L2: Alanine transaminase | L-Alanine + Pyridoxal 5'-phosphate => Pyridoxamine 5'-phosphate + Pyruvate | cytosol | - | EL272_RS03285 [WP_014845794_1] | -
PYDXPP: Pyridoxal 5-phosphate phosphatase | H2O + Pyridoxal 5'-phosphate => Phosphate + Pyridoxal | cytosol | 3.1.3.74 | WP_014845466.1 or WP_014846509.1 or pdxY [WP_014846606_1] or WP_014846858.1 | -
PYDXK: Pyridoxal kinase | ATP + Pyridoxal => ADP + H+ + Pyridoxal 5'-phosphate | cytosol | 2.7.1.35 | pdxY [WP_014846606_1] | -
PDXPP: Pyridoxine 5-phosphate phosphatase | H2O + Pyridoxine 5'-phosphate => Phosphate + Pyridoxine | cytosol | 3.1.3.74 | WP_014845466.1 or WP_014846509.1 or pdxY [WP_014846606_1] or WP_014846858.1 | -
PYDXNK: Pyridoxine kinase | ATP + Pyridoxine => ADP + H+ + Pyridoxine 5'-phosphate | cytosol | 2.7.1.35 | pdxY [WP_014846606_1] | -
BTS3r: Biotin synthase | Dethiobiotin + 2 Sulfur <=> Biotin + Hydrogen sulfide | cytosol | 2.8.1.6 | WP_014846074.1 | -
CBIAT: Cobinamide adenyltransferase | ATP + Cobinamide + H+ <=> Adenosyl cobinamide + Inorganic triphosphate | cytosol | 2.5.1.17 | WP_014846306.1 | -
CBLAT: Cob(I)alamin adenosyltransferase | ATP + Cob(I)alamin + H+ <=> Adenosylcobalamin + Inorganic triphosphate | cytosol | 2.5.1.17 | WP_014846306.1 | -
CBIAT_DELETE: Cobinamide adenyltransferase | ATP + Cobinamide + H2O => Adenosyl cobinamide + Phosphate + Diphosphate | cytosol | - | - | -
CBLAT_DELETE: Cob(I)alamin adenosyltransferase | ATP + Cob(I)alamin + H2O => Adenosylcobalamin + Phosphate + Diphosphate | cytosol | 2.5.1.17 | - | -
DHBSH: 2,3-dihydroxybenzoylserine hydrolase | 2,3-dihydroxybenzoylserine + H2O => 2,3-Dihydroxybenzoate + L-Serine | cytosol | - | - | -
DHBS: 2,3-dihydroxybenzoate adenylate synthase | 2,3-Dihydroxybenzoate + ATP + H+ => (2,3-Dihydroxybenzoyl)adenylate + Diphosphate | cytosol | 2.7.7.58 | WP_081490339.1 | -
ENTCS: Enterochelin synthase | 3 (2,3-Dihydroxybenzoyl)adenylate + 3 L-seryl-AMP => 6 AMP + Enterochelin + 9 H+ | cytosol | - | - | -
ENTCS_1: Enterochelin synthase | 3 (2,3-Dihydroxybenzoyl)adenylate + 3 L-seryl-AMP => 6 AMP + Enterochelin + 6 H+ | cytosol | - | - | -
DHBSr: 2,3-dihydroxybenzoate adenylate synthase | 2,3-Dihydroxybenzoate + ATP => (2,3-Dihydroxybenzoyl)adenylate + Diphosphate | cytosol | 2.7.7.58 | WP_081490339.1 | -
SERASr: (L-seryl)adenylate synthase | ATP + H+ + L-Serine <=> Diphosphate + L-seryl-AMP | cytosol | - | WP_014847750.1 | -
E4PD: Erythrose 4-phosphate dehydrogenase | D-Erythrose 4-phosphate + H2O + NAD+ <=> 4-Phospho-D-erythronate + 2 H+ + NADH | cytosol | 1.2.1.72 | - | -
PERD: Erythronate 4-phosphate (4per) dehydrogenase | 4-Phospho-D-erythronate + NAD+ <=> H+ + NADH + 2-Oxo-3-hydroxy-4-phosphobutanoate | cytosol | 1.1.1.290 | - | -
OHPBAT: O-Phospho-4-hydroxy-L-threonine:2-oxoglutarate aminotransferase | L-Glutamate + 2-Oxo-3-hydroxy-4-phosphobutanoate <=> 2-Oxoglutarate + O-Phospho-4-hydroxy-L-threonine | cytosol | 2.6.1.52 | WP_014845838.1 | -
OXGDC2: 2-oxoglutarate decarboxylase | 2-Oxoglutarate + H+ + Thiamine diphosphate => CO2 + Succinate semialdehyde-thiamin diphosphate anion | cytosol | 4.1.1.71 | WP_081490399.1 | -
SHCHCS2: 2-succinyl-6-hydroxy-2,4-cyclohexadiene 1-carboxylate synthase | Isochorismate + Succinate semialdehyde-thiamin diphosphate anion => 2-Succinyl-6-hydroxy-2,4-cyclohexadiene-1-carboxylate + Pyruvate + Thiamine diphosphate | cytosol | - | WP_081490399.1 | -
SUCBZS: O-succinylbenzoate-CoA synthase | 2-Succinyl-6-hydroxy-2,4-cyclohexadiene-1-carboxylate => H2O + O-Succinylbenzoate | cytosol | 4.2.1.113 | WP_014847389.1 | -
SUCBZL: O-succinylbenzoate-CoA ligase | ATP + CoA + O-Succinylbenzoate => AMP + Diphosphate + O-Succinylbenzoyl-CoA | cytosol | 6.2.1.26 | WP_095532239.1 | -
NPHS: Naphthoate synthase | O-Succinylbenzoyl-CoA => CoA + 1,4-Dihydroxy-2-naphthoate | cytosol | 4.1.3.36 | EL272_RS14040 [WP_041696808_1] | -
GDPDPK: GDP diphosphokinase | ATP + GDP => AMP + H+ + Guanosine 3',5'-bis(diphosphate) | cytosol | 2.7.6.5 | - | -
PPGPPDP: Guanosine-3',5'-bis(diphosphate) 3'-diphosphatase | H2O + Guanosine 3',5'-bis(diphosphate) => GDP + Diphosphate | cytosol | 3.1.7.2 | EL272_RS02820 [WP_014845698_1] | -
GTHOr: Glutathione oxidoreductase | Oxidized glutathione + H+ + NADPH <=> 2 Reduced glutathione + NADP+ | cytosol | 1.8.1.7 | EL272_RS02160 [WP_014845566_1] or WP_041697229.1 | -
GTPCI: GTP cyclohydrolase I | GTP + H2O => 2-Amino-4-hydroxy-6-(erythro-1,2,3-trihydroxypropyl)dihydropteridine triphosphate + Formate + H+ | cytosol | 3.5.4.16 | folE [WP_014845543_1] | -
DNTPPA: Dihydroneopterin triphosphate pyrophosphatase | 2-Amino-4-hydroxy-6-(erythro-1,2,3-trihydroxypropyl)dihydropteridine triphosphate + H2O => Dihydroneopterin monophosphate + H+ + Diphosphate | cytosol | 3.6.1.67 | WP_014845965.1 or WP_014846011.1 or WP_014846207.1 or WP_014848005.1 | -
DNMPPA: Dihydroneopterin monophosphate dephosphorylase | Dihydroneopterin monophosphate + H2O => Dihydroneopterin + Phosphate | cytosol | 3.6.1.- | WP_014845965.1 or WP_081490250.1 | -
DHNPA2r: Dihydroneopterin aldolase reversible | Dihydroneopterin <=> 6-hydroxymethyl dihydropterin + Glycolaldehyde | cytosol | 4.1.2.25 | folB [WP_041696117_1] | -
HPPK2: 6-hydroxymethyl-dihydropterin pyrophosphokinase | 6-hydroxymethyl dihydropterin + ATP => 6-hydroxymethyl-dihydropterin pyrophosphate + AMP + H+ | cytosol | 2.7.6.3 | - | -
GTPDPK: GTP diphosphokinase | ATP + GTP => AMP + Guanosine 3'-diphosphate 5'-triphosphate + H+ | cytosol | 2.7.6.5 | EL272_RS07880 [WP_014846665_1] | -
GDPTPDP: Guanosine 3'-diphosphate 5'-triphosphate 3'-diphosphatase | Guanosine 3'-diphosphate 5'-triphosphate + H2O => GTP + Diphosphate | cytosol | 3.1.7.2 | EL272_RS02820 [WP_014845698_1] | -
HETZK: Hydroxyethylthiazole kinase | 4-Methyl-5-(2-hydroxyethyl)-thiazole + ATP => 4-Methyl-5-(2-phosphoethyl)-thiazole + ADP + H+ | cytosol | 2.7.1.50 | WP_041696240.1 | -
TMPPP: Thiamine-phosphate diphosphorylase | 2-Methyl-4-amino-5-hydroxymethylpyrimidine diphosphate + 4-Methyl-5-(2-phosphoethyl)-thiazole + H+ => Diphosphate + Thiamin monophosphate | cytosol | 2.5.1.3 | WP_041696238.1 | -
TMPK: Thiamine-phosphate kinase | ATP + Thiamin monophosphate => ADP + Thiamine diphosphate | cytosol | 2.7.4.16 | WP_014846409.1 | -
HMPK1: Hydroxymethylpyrimidine kinase (ATP) | 4-Amino-5-hydroxymethyl-2-methylpyrimidine + ATP => 4-Amino-2-methyl-5-phosphomethylpyrimidine + ADP + H+ | cytosol | 2.7.1.49 | WP_014845956.1 or pdxY [WP_014846606_1] | -
PMPK: Phosphomethylpyrimidine kinase | 4-Amino-2-methyl-5-phosphomethylpyrimidine + ATP => 2-Methyl-4-amino-5-hydroxymethylpyrimidine diphosphate + ADP | cytosol | 2.7.4.7 | WP_014845956.1 | -
ICHORS: Isochorismate synthase | Chorismate <=> Isochorismate | cytosol | 5.4.4.2 | WP_014847377.1 | -
MOHMT: 3-methyl-2-oxobutanoate hydroxymethyltransferase | 3-Methyl-2-oxobutanoate + H2O + 5,10-Methylenetetrahydrofolate => 2-Dehydropantoate + 5,6,7,8-Tetrahydrofolate | cytosol | 2.1.2.11 | - | -
DPR: 2-dehydropantoate 2-reductase | 2-Dehydropantoate + H+ + NADPH => NADP+ + (R)-Pantoate | cytosol | 1.1.1.169 | WP_014846386.1 | -
PANTS: Pantothenate synthase | Beta-Alanine + ATP + (R)-Pantoate => AMP + H+ + (R)-Pantothenate + Diphosphate | cytosol | 6.3.2.1 | - | -
PNTK: Pantothenate kinase | ATP + (R)-Pantothenate => D-4'-Phosphopantothenate + ADP + H+ | cytosol | 2.7.1.33 | coaA [WP_014847161_1] | -
PPNCL2: Phosphopantothenate-cysteine ligase | D-4'-Phosphopantothenate + CTP + L-Cysteine => N-((R)-4-Phosphopantothenoyl)-L-cysteine + CMP + H+ + Diphosphate | cytosol | 6.3.2.5 | WP_014847410.1 | -
PPCDC: Phosphopantothenoylcysteine decarboxylase | N-((R)-4-Phosphopantothenoyl)-L-cysteine + H+ => CO2 + Pantetheine 4'-phosphate | cytosol | 4.1.1.36 | WP_014847410.1 | -
PTPATi: Pantetheine-phosphate adenylyltransferase | ATP + H+ + Pantetheine 4'-phosphate => Dephospho-CoA + Diphosphate | cytosol | 2.7.7.3 | coaD [WP_014846341_1] | -
DPCOAK: Dephospho-CoA kinase | ATP + Dephospho-CoA => ADP + CoA + H+ | cytosol | 2.7.1.24 | coaE [WP_014846902_1] | -
NADDP: NAD diphosphatase | H2O + NAD+ => AMP + 2 H+ + NMN | cytosol | 3.6.1.9 | nudC [WP_014846630_1] or WP_014846873.1 | -
NADK: NAD kinase | ATP + NAD+ => ADP + H+ + NADP+ | cytosol | 2.7.1.23 | EL272_RS08345 [WP_014846758_1] or EL272_RS09640 [WP_014847010_1] | -
NNAM: Nicotinamidase | H2O + Nicotinamide => Nicotinate + Ammonium | cytosol | 3.5.1.19 | WP_041697633.1 | -
RBFK: Riboflavin kinase | ATP + Riboflavin => ADP + FMN + H+ | cytosol | 2.7.1.26 | WP_014846332.1 or WP_095532218.1 | -
FMNAT: FMN adenylyltransferase | ATP + FMN + H+ => FAD + Diphosphate | cytosol | 2.7.7.2 | WP_014846332.1 | -
FMNRx: FMN reductase | FMN + H+ + NADH => Reduced FMN + NAD+ | cytosol | 1.5.1.42 | WP_014845307.1 or EL272_RS04720 [WP_014846078_1] | -
FMNRx2: FMN reductase | FMN + H+ + NADPH => Reduced FMN + NADP+ | cytosol | 1.5.1.39 | EL272_RS04720 [WP_014846078_1] | -
CPPPGO: Coproporphyrinogen oxidase (O2 required) | Coproporphyrinogen III + 2 H+ + O2 => 2 CO2 + 2 H2O + Protoporphyrinogen IX | cytosol | 1.3.3.3 | WP_041696465.1 | -
PPPGO: Protoporphyrinogen oxidase (aerobic) | 1.5 O2 + Protoporphyrinogen IX => 3 H2O + Protoporphyrin | cytosol | 1.3.3.4 | prmC [WP_041696392_1] or WP_081490280.1 | -
FCLT: Ferrochelatase | Fe2+ + Protoporphyrin => 2 H+ + Protoheme | cytosol | 4.99.1.1 | WP_014846813.1 | -
G1SAT: Glutamate-1-semialdehyde aminotransferase | L-Glutamate 1-semialdehyde <=> 5-Amino-4-oxopentanoate | cytosol | 5.4.3.8 | WP_014846807.1 | -
PPBNGS: Porphobilinogen synthase | 2 5-Amino-4-oxopentanoate => H+ + 2 H2O + Porphobilinogen | cytosol | 4.2.1.24 | WP_014846808.1 | -
HMBS: Hydroxymethylbilane synthase | H2O + 4 Porphobilinogen => Hydroxymethylbilane + 4 Ammonium | cytosol | 4.3.1.8 | WP_014846809.1 | -
UPP3S: Uroporphyrinogen-III synthase | Hydroxymethylbilane => H2O + Uroporphyrinogen III | cytosol | 4.2.1.75 | EL272_RS02140 [WP_014845562_1] | -
UPP3MT: Uroporphyrinogen methyltransferase | 2 S-Adenosyl-L-methionine + Uroporphyrinogen III => 2 S-Adenosyl-L-homocysteine + Dihydrosirohydrochlorin + H+ | cytosol | 2.1.1.107 | WP_014846308.1 | -
SHCHD2: Sirohydrochlorin dehydrogenase (NAD) | Dihydrosirohydrochlorin + NAD+ => H+ + NADH + Sirohydrochlorin | cytosol | 1.3.1.76 | WP_014846308.1 | -
SHCHF: Sirohydrochlorin ferrochelatase | Fe2+ + Sirohydrochlorin => 3 H+ + Siroheme | cytosol | 4.99.1.4 | WP_014846308.1 | -
SHCHD3 | Dihydrosirohydrochlorin + NAD+ => H+ + NADH + Sirohydrochlorin 2 | cytosol | - | WP_014846308.1 | -
UPPDC1: Uroporphyrinogen decarboxylase (uroporphyrinogen III) | 4 H+ + Uroporphyrinogen III => 4 CO2 + Coproporphyrinogen III | cytosol | 4.1.1.37 | WP_014846811.1 | -
GLUTRR: Glutamyl-tRNA reductase | L-Glutamyl-tRNA(Glu) + H+ + NADPH => L-Glutamate 1-semialdehyde + NADP+ + TRNA (Glu) | cytosol | 1.2.1.70 | WP_081490281.1 | -
GLUTRS: Glutamyl-tRNA synthetase | ATP + L-Glutamate + TRNA (Glu) => AMP + L-Glutamyl-tRNA(Glu) + Diphosphate | cytosol | 6.1.1.24 | WP_014846997.1 or WP_014847264.1 | -

Genes: mltG, EL272_RS03285, WP_014846074.1, WP_014846306.1, WP_014845670.1, WP_041696465.1, WP_081490339.1, EL272_RS04600, WP_014846839.1, WP_041696654.1, folB, folP, EL272_RS09875, rpsA, WP_041696724.1, WP_014845965.1, WP_081490250.1, WP_014846011.1, WP_014846207.1, WP_014848005.1, coaE, WP_014846386.1, dxr, WP_041697458.1, WP_014846813.1, WP_014846332.1, WP_014845307.1, EL272_RS04720, WP_014846807.1, EL272_RS02820, WP_081490281.1, WP_014846997.1, WP_014847264.1, WP_095532226.1, EL272_RS02160, WP_041697229.1, folE, EL272_RS07880, WP_041696240.1, WP_014846809.1, WP_014845956.1, pdxY, WP_014846858.1, WP_014847377.1, WP_014845865.1, ispG, ispF, ispD, nudC, WP_014846873.1, EL272_RS08345, EL272_RS09640, WP_041697633.1, EL272_RS14040, WP_014845838.1, WP_081490399.1, WP_014846064.1, WP_014845466.1, WP_014846509.1, coaA, WP_014846808.1, WP_014847410.1, prmC, WP_081490280.1, coaD, WP_095532218.1, WP_014847750.1, WP_014846308.1, WP_095532239.1, WP_014847389.1, WP_014846409.1, WP_041696238.1, EL272_RS02140, WP_014846811.1